One subsystem of Lactobacillus plantarum strain XJ25 (Tjmoutinho/Lactobacillus), a genome-scale metabolic model of Lactiplantibacillus plantarum: 7 reactions and 4 genes.
The model file names no subsystems; reactions are grouped by the subsystem or pathway that their identifiers have in BiGG, VMH, KEGG or MetaCyc, so a group may be only a fragment of its pathway.

- H2O + N-acetyl-LL-2,6-diaminopimelate <-> Acetate + LL-2,6-Diaminopimelate in the cytosol. N6-Acetyl-LL-2,6-diaminoheptanedioate amidohydrolase (EC 3.5.1.47), encoded by 1590_._290_._peg_._2547.
- LL-2,6-Diaminopimelate <-> meso-2,6-Diaminopimelate in the cytosol. LL-2,6-Diaminoheptanedioate 2-epimerase (EC 5.1.1.7), encoded by 1590_._290_._peg_._2297.
- H+ + meso-2,6-Diaminopimelate <-> CO2 + L-Lysine in the cytosol. meso-2,6-diaminoheptanedioate carboxy-lyase (L-lysine-forming) (EC 4.1.1.20), encoded by 1590_._290_._peg_._1217.
- ATP + meso-2,6-Diaminopimelate + UDP-N-acetylmuramoyl-L-alanyl-D-glutamate -> ADP + Phosphate + H+ + UDP-N-acetylmuramoyl-L-alanyl-D-gamma-glutamyl-meso-2-6-diaminopimelate in the cytosol. UDP-N-acetylmuramoyl-L-alanyl-D-glutamate:(L)-meso-2,6-diaminoheptanedioate gamma-ligase (ADP-forming) (EC 6.3.2.13), no gene assigned.
- ATP + Ala-Ala + UDP-N-acetylmuramoyl-L-alanyl-D-gamma-glutamyl-meso-2-6-diaminopimelate -> ADP + Phosphate + H+ + UDP-N-acetylmuramoyl-L-alanyl-D-glutamyl-6-carboxy-L-lysyl-D-alanyl- D-alanine in the cytosol. UDP-N-acetylmuramoyl-L-alanyl-D-glutamyl-meso-2,6-diaminoheptanedioate:D-alanyl-D-alanine ligase(ADP-forming) (EC 6.3.2.10, 6.3.2.15), no gene assigned.
- L-2-Amino-6-oxopimelate -> H2O + H+ + tetrahydrodipicolinate in the cytosol. rxn03012 (EC 3.5.99.-), no gene assigned.
- H2O + Acetyl-CoA + tetrahydrodipicolinate <-> CoA + L-2-Acetamido-6-oxopimelate in the cytosol. Acetyl-CoA:L-2,3,4,5-tetrahydrodipicolinate N2-acetyltransferase (EC 2.3.1.89), encoded by 1590_._290_._peg_._2546.

Subsystem: Lysine biosynthesis